One subsystem of Lactobacillus fermentum IFO 3956 (Tjmoutinho/Lactobacillus), a genome-scale metabolic model of Limosilactobacillus fermentum IFO 3956: 8 reactions and 7 genes.
The model file names no subsystems; reactions are grouped by the subsystem or pathway that their identifiers have in BiGG, VMH, KEGG or MetaCyc, so a group may be only a fragment of its pathway.

1. D-ribulose 5-phosphate formate-lyase (L-3,4-dihydroxybutan-2-one 4-phosphate-forming), EC 4.1.99.12
   D-Ribulose5-phosphate → Formate + H+ + 3-4-dihydroxy-2-butanone4-phosphate  (cytosol)
   Genes: (334390_._5_._peg_._1950 or 334390_._5_._peg_._848) and 334390_._5_._peg_._848

2. 5-amino-6-(D-ribitylamino)uracil butanedionetransferase, EC 2.5.1.78
   4--1-D-Ribitylamino-5-aminouracil + 3-4-dihydroxy-2-butanone4-phosphate ⇌ 2 H2O + Phosphate + H+ + 6-7-Dimethyl-8--1-D-ribityllumazine  (cytosol)
   Genes: 334390_._5_._peg_._847

3. 6,7-Dimethyl-8-(1-D-ribityl)lumazine:6,7-dimethyl-8-(1-D-ribityl)lumazine 2,3-butanediyltransferase, EC 2.5.1.9
   H+ + 2 6-7-Dimethyl-8--1-D-ribityllumazine → Riboflavin + 4--1-D-Ribitylamino-5-aminouracil  (cytosol)
   Genes: 334390_._5_._peg_._849

4. ATP:riboflavin 5'-phosphotransferase, EC 2.7.1.26
   ATP + Riboflavin ⇌ ADP + FMN + H+  (cytosol)
   Genes: 334390_._5_._peg_._798 and 334390_._5_._peg_._798

5. ATP:FMN adenylyltransferase, EC 2.7.7.2
   ATP + FMN → PPi + FAD  (cytosol)
   Genes: 334390_._5_._peg_._798 and 334390_._5_._peg_._798

6. GTP 7,8-8,9-dihydrolase (diphosphate-forming), EC 3.5.4.25
   3 H2O + GTP → PPi + Formate + 3 H+ + 2,5-Diamino-6-(5'-phosphoribosylamino)-4-pyrimidineone  (cytosol)
   Genes: 334390_._5_._peg_._848

7. 2,5-Diamino-6-hydroxy-4-(5-phosphoribosylamino)-pyrimidine 2-aminohydrolase, EC 3.5.4.26
   H2O + H+ + 2,5-Diamino-6-(5'-phosphoribosylamino)-4-pyrimidineone → NH3 + 5-Amino-6--5-phosphoribosylaminouracil  (cytosol)
   Genes: (334390_._5_._peg_._850 and 334390_._5_._peg_._850) or 334390_._5_._peg_._1122

8. 5-amino-6-(5-phosphoribitylamino)uracil:NADP+ 1'-oxidoreductase, EC 1.1.1.193
   NADP + 5-Amino-6--5-phosphoribitylaminouracil ⇌ NADPH + H+ + 5-Amino-6--5-phosphoribosylaminouracil  (cytosol)
   Genes: 334390_._5_._peg_._850 or 334390_._5_._peg_._850

Genes: 334390_._5_._peg_._1950, 334390_._5_._peg_._848, 334390_._5_._peg_._798, 334390_._5_._peg_._847, 334390_._5_._peg_._849, 334390_._5_._peg_._850, 334390_._5_._peg_._1122

Subsystem: Riboflavin metabolism